Cofactor and Prosthetic Group Biosynthesis in an organism or community that the file does not name
Subsystem of iEB458 (Fxe/biomodels), a genome-scale metabolic model of an organism or community that the file does not name. It holds 103 reactions and 83 genes.

reaction | equation | compartment | EC | gene rule | PMID
ACPS1: acyl carrier protein synthase | apoprotein acyl carrier protein RHO + CoA => acyl carrier protein + H + Adenosine 3 5 bisphosphate | cytosol | 2.7.8.7 | SGL40460c | -
ADCS: 4 amino 4 deoxychorismate synthase | chorismate + L Glutamine => 4 amino 4 deoxychorismate + L Glutamate | cytosol | 2.6.1.85 | SGL53120c and SGL28450c | -
ADCL: 4 aminobenzoate synthase | 4 amino 4 deoxychorismate => 4 Aminobenzoate + H + Pyruvate | cytosol | 4.1.3.38 | SGL22840 | -
DHPS2: dihydropteroate synthase | 4 Aminobenzoate + 6 hydroxymethyl dihydropterin pyrophosphate => Dihydropteroate + H + Diphosphate | cytosol | 2.5.1.15 | SGL09190 | -
DHFS: dihydrofolate synthase | ATP + Dihydropteroate + L Glutamate => ADP + 7 8 Dihydrofolate + Phosphate | cytosol | 6.3.2.12 | SGL36390c | -
DHFR: dihydrofolate reductase | 7 8 Dihydrofolate + H + Nicotinamide adenine dinucleotide phosphate reduced <=> NADP+ + 5 6 7 8 Tetrahydrofolate | cytosol | 1.5.1.3 | SGL10070 | -
DXPS: 1 deoxy D xylulose 5 phosphate synthase | Glyceraldehyde 3 phosphate + H + Pyruvate => CO2 + 1 deoxy D xylulose 5 phosphate | cytosol | 2.2.1.7 | SGL14750c | -
DXPRIi: 1 deoxy D xylulose reductoisomerase | 1 deoxy D xylulose 5 phosphate + H + Nicotinamide adenine dinucleotide phosphate reduced => 2 C methyl D erythritol 4 phosphate + NADP+ | cytosol | 1.1.1.267 | SGL44580c | -
MEPCT: 2 C methyl D erythritol 4 phosphate cytidylyltransferase | 2 C methyl D erythritol 4 phosphate + CTP + H => 4 cytidine 5 diphospho 2 C methyl D erythritol + Diphosphate | cytosol | 2.7.7.60 | SGL12130 | -
CDPMEK: 4 cytidine 5 diphospho 2 C methyl D erythritol kinase | 4 cytidine 5 diphospho 2 C methyl D erythritol + ATP => 2 phospho 4 cytidine 5 diphospho 2 C methyl D erythritol + ADP + H | cytosol | 2.7.1.148 | SGL42870 | -
MECDPS: 2 C methyl D erythritol 2 4 cyclodiphosphate synthase | 2 phospho 4 cytidine 5 diphospho 2 C methyl D erythritol => 2 C methyl D erythritol 2 4 cyclodiphosphate + CMP | cytosol | 4.6.1.12 | SGL12140 | -
MECDPDH: 2C methyl D erythritol 2 4 cyclodiphosphate dehydratase | 2 C methyl D erythritol 2 4 cyclodiphosphate + H => 1 hydroxy 2 methyl 2 E butenyl 4 diphosphate + H2O | cytosol | - | SGL40030c | -
DMPPS: 1 hydroxy 2 methyl 2 E butenyl 4 diphosphate reductase dmpp | H + 1 hydroxy 2 methyl 2 E butenyl 4 diphosphate + Nicotinamide adenine dinucleotide reduced => Dimethylallyl diphosphate + H2O + NAD+ | cytosol | 1.17.1.2 | SGL10020 | -
DMATT: dimethylallyltranstransferase | Dimethylallyl diphosphate + Isopentenyl diphosphate => Geranyl diphosphate + Diphosphate | cytosol | 2.5.1.1 | SGL14760c | -
GRTT: geranyltranstransferase | Geranyl diphosphate + Isopentenyl diphosphate => Farnesyl diphosphate + Diphosphate | cytosol | 2.5.1.10 | SGL14760c | -
HEMEOS: Heme O synthase | Farnesyl diphosphate + H2O + Protoheme => Heme O + Diphosphate | cytosol | 2.5.1.- | SGL14840c | -
OCTDPS: Octaprenyl pyrophosphate synthase | Farnesyl diphosphate + 5 Isopentenyl diphosphate => all trans Octaprenyl diphosphate + 5 Diphosphate | cytosol | 2.5.1.90 | SGL09030c | -
HBZOPT: Hydroxybenzoate octaprenyltransferase | 4 Hydroxybenzoate + all trans Octaprenyl diphosphate => 3 Octaprenyl 4 hydroxybenzoate + Diphosphate | cytosol | 2.5.1.39 | SGL50040c | -
OPHBDC: Octaprenyl hydroxybenzoate decarboxylase | 3 Octaprenyl 4 hydroxybenzoate + H => 2 Octaprenylphenol + CO2 | cytosol | 4.1.1.98 | SGL02510 or SGL36350c | -
OPHHX: 2 Octaprenylphenol hydroxylase | 2 Octaprenylphenol + 0.5 O2 => 2 Octaprenyl 6 hydroxyphenol | cytosol | - | SGL02460 | -
OHPHM: 2 octaprenyl 6 hydroxyphenol methylase | 2 Octaprenyl 6 hydroxyphenol + S Adenosyl L methionine => 2 Octaprenyl 6 methoxyphenol + S Adenosyl L homocysteine + H | cytosol | 2.1.1.222 | SGL35580 | -
OMPHHX: 2 octaprenyl 6 methoxyphenol hydroxylase | 2 Octaprenyl 6 methoxyphenol + 0.5 O2 => 2 Octaprenyl 6 methoxy 1 4 benzoquinol | cytosol | - | SGL46120c | -
OMBZLM: 2 Octaprenyl 6 methoxy benzoquinol methylase | 2 Octaprenyl 6 methoxy 1 4 benzoquinol + S Adenosyl L methionine => 2 Octaprenyl 3 methyl 6 methoxy 1 4 benzoquinol + S Adenosyl L homocysteine + H | cytosol | 2.1.1.201 | SGL02440 | -
OMMBLHX: 2 Octaprenyl 3 methyl 6 methoxy 1 4 benzoquinol hydroxylase | 2 Octaprenyl 3 methyl 6 methoxy 1 4 benzoquinol + 0.5 O2 => 2 Octaprenyl 3 methyl 5 hydroxy 6 methoxy 1 4 benzoquinol | cytosol | - | SGL17820 | -
DMQMT: 3 Dimethylubiquinonol 3 methyltransferase | 2 Octaprenyl 3 methyl 5 hydroxy 6 methoxy 1 4 benzoquinol + S Adenosyl L methionine => S Adenosyl L homocysteine + H + Ubiquinol 8 | cytosol | 2.1.1.64 | SGL35580 | -
UDCPDPS: Undecaprenyl diphosphate synthase | Farnesyl diphosphate + 8 Isopentenyl diphosphate => 8 Diphosphate + Undecaprenyl diphosphate | cytosol | 2.5.1, 2.5.1.31, 2.5.1. | SGL44570c | -
IPDPS: 1 hydroxy 2 methyl 2 E butenyl 4 diphosphate reductase ipdp | H + 1 hydroxy 2 methyl 2 E butenyl 4 diphosphate + Nicotinamide adenine dinucleotide reduced => H2O + Isopentenyl diphosphate + NAD+ | cytosol | 1.17.1.2 | SGL10020 | -
PDX5PS: Pyridoxine 5 phosphate synthase | 1 deoxy D xylulose 5 phosphate + NAD+ + O Phospho 4 hydroxy L threonine => CO2 + H + 2 H2O + Nicotinamide adenine dinucleotide reduced + Pyridoxine 5 phosphate + Phosphate | cytosol | - | SGL10110c and SGL40470c | -
PDX5PO: pyridoxine 5 phosphate oxidase | O2 + Pyridoxine 5 phosphate <=> Hydrogen peroxide + Pyridoxal 5 phosphate | cytosol | 1.4.3.5 | SGL31280 | -
ALATA_D2: D alanine transaminase | D Alanine + Pyridoxal 5 phosphate => Pyridoxamine 5 phosphate + Pyruvate | cytosol | - | SGL40240c | -
HYPOE: hypothetical enyme | H2O + Pyridoxamine 5 phosphate => Phosphate + Pyridoxamine | cytosol | 3.1.3.74 | - | -
PYAM5PO: pyridoxamine 5 phosphate oxidase | H2O + O2 + Pyridoxamine 5 phosphate => Hydrogen peroxide + Ammonium + Pyridoxal 5 phosphate | cytosol | 1.4.3.5 | SGL31280 | -
ALATA_L2: alanine transaminase | L Alanine + Pyridoxal 5 phosphate => Pyridoxamine 5 phosphate + Pyruvate | cytosol | - | SGL40240c | -
PYDXPP: Pyridoxal 5 phosphate phosphatase | H2O + Pyridoxal 5 phosphate => Phosphate + Pyridoxal | cytosol | 3.1.3.74 | - | -
PDXPP: Pyridoxine 5 phosphate phosphatase | H2O + Pyridoxine 5 phosphate => Phosphate + Pyridoxine | cytosol | 3.1.3.74 | - | -
GLUCYS: gamma glutamylcysteine synthetase | ATP + L Cysteine + L Glutamate => ADP + gamma L Glutamyl L cysteine + H + Phosphate | cytosol | 6.3.2.2 | SGL12570 | -
GTHS: glutathione synthetase | ATP + gamma L Glutamyl L cysteine + Glycine => ADP + Reduced glutathione + H + Phosphate | cytosol | 6.3.2.3 | SGL46370 | -
GTHOr: glutathione oxidoreductase | Oxidized glutathione + H + Nicotinamide adenine dinucleotide phosphate reduced <=> 2 Reduced glutathione + NADP+ | cytosol | 1.8.1.7 | SGL01340c | -
GLUTRS: Glutamyl tRNA synthetase | ATP + L Glutamate + tRNA Glu R => AMP + L Glutamyl tRNA Glu + Diphosphate | cytosol | 6.1.1.17 | SGL37770c | -
GLUTRR: glutamyl tRNA reductase | L Glutamyl tRNA Glu + H + Nicotinamide adenine dinucleotide phosphate reduced => L Glutamate 1 semialdehyde + NADP+ + tRNA Glu R | cytosol | 1.2.1.70 | SGL42850c | -
G1SATi: glutamate 1 semialdehyde aminotransferase | L Glutamate 1 semialdehyde => 5 Amino 4 oxopentanoate | cytosol | 5.4.3.8 | SGL11540c | -
PPBNGS: porphobilinogen synthase | 2 5 Amino 4 oxopentanoate => H + 2 H2O + Porphobilinogen | cytosol | 4.2.1.24 | SGL33530c | -
HMBS: hydroxymethylbilane synthase | H2O + 4 Porphobilinogen => Hydroxymethylbilane + 4 Ammonium | cytosol | 4.3.1.8 | SGL54660 | -
UPP3S: uroporphyrinogen III synthase | Hydroxymethylbilane => H2O + Uroporphyrinogen III | cytosol | 4.2.1.75 | SGL54670 | -
UPP3MT: uroporphyrinogen methyltransferase | 2 S Adenosyl L methionine + Uroporphyrinogen III => 2 S Adenosyl L homocysteine + dihydrosirohydrochlorin + H | cytosol | 2.1.1.107 | SGL54680 or SGL12070 | -
SHCHD2: sirohydrochlorin dehydrogenase NAD | dihydrosirohydrochlorin + NAD+ => H + Nicotinamide adenine dinucleotide reduced + sirohydrochlorin | cytosol | 1.3.1.76 | SGL12070 | -
SHCHF: sirohydrochlorin ferrochetalase | Fe2 + sirohydrochlorin => 3 H + Siroheme | cytosol | 4.99.1.4 | SGL12070 | -
UPPDC1: uroporphyrinogen decarboxylase uroporphyrinogen III | 4 H + Uroporphyrinogen III => 4 CO2 + Coproporphyrinogen III | cytosol | 4.1.1.37 | SGL02860 | -
CPPPGO: coproporphyrinogen oxidase O2 required | Coproporphyrinogen III + 2 H + O2 => 2 CO2 + 2 H2O + Protoporphyrinogen IX | cytosol | 1.3.3.3 | SGL38700 | -
PPPGO: protoporphyrinogen oxidase aerobic | 1.5 O2 + Protoporphyrinogen IX => 3 H2O + Protoporphyrin | cytosol | 1.3.3.4 | SGL02560 | -
FCLT: Ferrochelatase | Fe2 + Protoporphyrin => 2 H + Protoheme | cytosol | 4.99.1.1 | SGL15260 | -
OHPBAT: O Phospho 4 hydroxy L threonine2 oxoglutarate aminotransferase | L Glutamate + 2 Oxo 3 hydroxy 4 phosphobutanoate <=> 2 Oxoglutarate + O Phospho 4 hydroxy L threonine | cytosol | 2.6.1.52 | SGL21120 | -
4HTHRS: 4 Hydroxy L threonine synthase | H2O + O Phospho 4 hydroxy L threonine => 4 Hydroxy L threonine + Phosphate | cytosol | 4.2.3, 4.2.3.1 | SGL09800 | -
AMMQT8_2: S adenosylmethione2 demethylmenaquinone methyltransferase | 2 Demethylmenaquinone 8 + S Adenosyl L methionine => S Adenosyl L homocysteine + H + Menaquinone 8 | cytosol | - | SGL50820 | -
ASPO4: L aspartate oxidase | L Aspartate + Menaquinone 8 => Iminoaspartate + Menaquinol 8 | cytosol | - | SGL40570 | -
QULNS: quinolinate synthase | Dihydroxyacetone phosphate + Iminoaspartate => H + 2 H2O + Phosphate + Quinolinate | cytosol | 2.5.1.72 | SGL18720 | -
NNDPR: nicotinate nucleotide diphosphorylase carboxylating | 2 H + 5 Phospho alpha D ribose 1 diphosphate + Quinolinate => CO2 + Nicotinate D ribonucleotide + Diphosphate | cytosol | 2.4.2.19 | SGL10650c | -
NNAT: nicotinate nucleotide adenylyltransferase | ATP + H + Nicotinate D ribonucleotide => Deamino NAD + Diphosphate | cytosol | 2.7.7.18 | SGL17650c | -
NADS1: NAD synthase nh3 | ATP + Deamino NAD + Ammonium => AMP + H + NAD+ + Diphosphate | cytosol | 6.3.1.5 | SGL42680 | -
ASP1DC: aspartate 1 decarboxylase | L Aspartate + H => beta Alanine + CO2 | cytosol | 4.1.1.11 | SGL11150c | -
PANTS: pantothenate synthase | beta Alanine + ATP + R Pantoate => AMP + H + R Pantothenate + Diphosphate | cytosol | 6.3.2.1 | SGL11160c | -
PNTK: pantothenate kinase | ATP + R Pantothenate => D 4 Phosphopantothenate + ADP + H | cytosol | 2.7.1.33 | SGL02650c | -
PPNCL2: phosphopantothenate cysteine ligase | D 4 Phosphopantothenate + CTP + L Cysteine => N R 4 Phosphopantothenoyl L cysteine + CMP + H + Diphosphate | cytosol | 6.3.2.5 | - | -
PPCDC: phosphopantothenoylcysteine decarboxylase | N R 4 Phosphopantothenoyl L cysteine + H => CO2 + Pantetheine 4 phosphate | cytosol | 4.1.1.36 | - | -
PTPATi: pantetheine phosphate adenylyltransferase | ATP + H + Pantetheine 4 phosphate => Dephospho CoA + Diphosphate | cytosol | 2.7.7.3 | SGL51490 | -
DPCOAK: dephospho CoA kinase | ATP + Dephospho CoA => ADP + CoA + H | cytosol | 2.7.1.24 | - | -
ASPO3: L aspartate oxidase | L Aspartate + Ubiquinone 8 => Iminoaspartate + Ubiquinol 8 | cytosol | - | SGL40570 | -
ASPO5: L aspartate oxidase | L Aspartate + Fumarate => Iminoaspartate + Succinate | cytosol | 1.5.99 | SGL40570 | -
ASPO6: L aspartate oxidase | L Aspartate + O2 => Hydrogen peroxide + Iminoaspartate | cytosol | 1.4.3.16 | SGL40570 | -
CHRPL: Chorismate pyruvate lyase | chorismate => 4 Hydroxybenzoate + Pyruvate | cytosol | 4.1.3.40 | SGL50050c | -
DB4PS: 3 4 Dihydroxy 2 butanone 4 phosphate synthase | D Ribulose 5 phosphate => 3 4 dihydroxy 2 butanone 4 phosphate + Formate + H | cytosol | 4.1.99.12 | SGL06410 | -
RBFSa: riboflavin synthase | 4 1 D Ribitylamino 5 aminouracil + 3 4 dihydroxy 2 butanone 4 phosphate => 6 7 Dimethyl 8 1 D ribityl lumazine + 2 H2O + Phosphate | cytosol | 2.5.1.9 | SGL31080 | -
RBFSb: riboflavin synthase | 2 6 7 Dimethyl 8 1 D ribityl lumazine => 4 1 D Ribitylamino 5 aminouracil + Riboflavin | cytosol | 2.5.1.9 | SGL14690 | -
RBFK: riboflavin kinase | ATP + Riboflavin => ADP + FMN + H | cytosol | 2.7.1.26 | SGL09980 | -
FMNAT: FMN adenylyltransferase | ATP + FMN + H => FAD + Diphosphate | cytosol | 2.7.7.2 | SGL09980 | -
DXYLK: 1 Deoxy D xylulose kinase | ATP + 1 deoxy D xylulose => ADP + 1 deoxy D xylulose 5 phosphate + H | cytosol | 2.7.1 | SGL13680 | -
GTPCII2: GTP cyclohydrolase II 25drapp | GTP + 3 H2O => 2 5 Diamino 6 ribosylamino 4 3H pyrimidinone 5 phosphate + Formate + 2 H + Diphosphate | cytosol | 3.5.4.25 | SGL30170c | -
DHPPDA2: diaminohydroxyphosphoribosylaminopryrimidine deaminase 25drapp | 2 5 Diamino 6 ribosylamino 4 3H pyrimidinone 5 phosphate + H + H2O => 5 Amino 6 5 phosphoribosylamino uracil + Ammonium | cytosol | 3.5.4.26 | SGL14680 | -
APRAUR: 5 amino 6 5 phosphoribosylamino uracil reductase | 5 Amino 6 5 phosphoribosylamino uracil + H + Nicotinamide adenine dinucleotide phosphate reduced => 5 Amino 6 5 phosphoribitylamino uracil + NADP+ | cytosol | 1.1.1.193 | SGL14680 | -
PMDPHT: pyrimidine phosphatase | 5 Amino 6 5 phosphoribitylamino uracil + H2O => 4 1 D Ribitylamino 5 aminouracil + Phosphate | cytosol | 3.1.3.-, 3.1.3.104 | - | -
GTPCI: GTP cyclohydrolase I | GTP + H2O => 2 Amino 4 hydroxy 6 erythro 1 2 3 trihydroxypropyl dihydropteridine triphosphate + Formate | cytosol | 3.5.4.16 | SGL20680 | -
DNTPPA: Dihydroneopterin triphosphate pyrophosphatase | 2 Amino 4 hydroxy 6 erythro 1 2 3 trihydroxypropyl dihydropteridine triphosphate + H2O => Dihydroneopterin monophosphate + H + Diphosphate | cytosol | 3.6.1.67 | SGL27200 or SGL10540 | -
DNMPPA: Dihydroneopterin monophosphate dephosphorylase | Dihydroneopterin monophosphate + H2O => Dihydroneopterin + Phosphate | cytosol | 3.6.1, 3.6.1.- | - | -
DHNPA2: dihydroneopterin aldolase | Dihydroneopterin => 6 hydroxymethyl dihydropterin + Glycolaldehyde | cytosol | - | SGL06310 | -
HPPK2: 6 hydroxymethyl dihydropterin pyrophosphokinase | 6 hydroxymethyl dihydropterin + ATP => 6 hydroxymethyl dihydropterin pyrophosphate + AMP + H | cytosol | 2.7.6.3 | SGL11180c | -
HETZK: hydroxyethylthiazole kinase | 4 Methyl 5 2 hydroxyethyl thiazole + ATP => 4 Methyl 5 2 phosphoethyl thiazole + ADP + H | cytosol | 2.7.1.50 | SGL39340c | -
MOHMT: 3 methyl 2 oxobutanoate hydroxymethyltransferase | 3 Methyl 2 oxobutanoate + H2O + 5 10 Methylenetetrahydrofolate => 2 Dehydropantoate + 5 6 7 8 Tetrahydrofolate | cytosol | 2.1.2.11 | SGL11170c | -
DPR: 2 dehydropantoate 2 reductase | 2 Dehydropantoate + H + Nicotinamide adenine dinucleotide phosphate reduced => NADP+ + R Pantoate | cytosol | 1.1.1.169 | SGL14800c or SGL55000c | -
NADDP: NAD diphosphatase | H2O + NAD+ => AMP + 2 H + NMN | cytosol | 3.6.1.22 | SGL37960c | -
NMNAT: nicotinamide nucleotide adenylyltransferase | ATP + H + NMN => NAD+ + Diphosphate | cytosol | 2.7.7.1 | SGL17650c | -
NMNDA: nicotinamide nucleotide amidase | H2O + NMN => Ammonium + Nicotinate D ribonucleotide | cytosol | 3.5.1.42 | - | -
NMNN: NMN nucleosidase | H2O + NMN => H + Nicotinamide + alpha D Ribose 5 phosphate | cytosol | 3.2.2.14 | - | -
NADDPe: NAD diphosphatase extracellular | H2O + NAD+ => AMP + 2 H + NMN | extra_organism | 3.6.1.22 | - | -
NADK: NAD kinase | ATP + NAD+ => ADP + H + NADP+ | cytosol | 2.7.1.23 | SGL40660 | -
NADPPPS: NADP phosphatase | H2O + NADP+ => NAD+ + Phosphate | cytosol | 3.1.3.-, 3.1.3.1, 3.1.3.2 | - | -
NAMNPP: nicotinic acid mononucleotide pyrophosphorylase | ATP + H2O + Nicotinate + 5 Phospho alpha D ribose 1 diphosphate => ADP + Nicotinate D ribonucleotide + Phosphate + Diphosphate | cytosol | 2.4.2.11 | SGL21720c | -
PERD: Erythronate 4 phosphate 4per dehydrogenase | 4 Phospho D erythronate + NAD+ <=> H + Nicotinamide adenine dinucleotide reduced + 2 Oxo 3 hydroxy 4 phosphobutanoate | cytosol | 1.1.1.290 | SGL36440c | -
TMKr: thiamine kinase | ATP + Thiamin <=> ADP + H + Thiamin monophosphate | cytosol | 2.7.1.89 | - | -
TMPKr: thiamine phosphate kinase | ATP + Thiamin monophosphate <=> ADP + Thiamine diphosphate | cytosol | 2.7.4.16 | SGL14710 | -
AMAOTr: adenosylmethionine 8 amino 7 oxononanoate transaminase | 8 Amino 7 oxononanoate + S Adenosyl L methionine <=> S Adenosyl 4 methylthio 2 oxobutanoate + 7 8 Diaminononanoate | cytosol | 2.6.1.62 | SGL18980c | -
DBTSr: dethiobiotin synthase | ATP + CO2 + 7 8 Diaminononanoate <=> ADP + Dethiobiotin + 3 H + Phosphate | cytosol | 6.3.3.3 | SGL19020 | -
BTS2: biotin synthase ala L producing | L Cysteine + Dethiobiotin <=> L Alanine + Biotin + 2 H | cytosol | - | SGL18990 | -
AOXSr: 8 amino 7 oxononanoate synthase | L Alanine + H + Pimeloyl CoA <=> 8 Amino 7 oxononanoate + CO2 + CoA | cytosol | 2.3.1.47 | SGL19000 | -

Genes: SGL09800, SGL40460c, SGL22840, SGL53120c, SGL28450c, SGL40240c, SGL18980c, SGL50820, SGL19000, SGL14680, SGL11150c, SGL40570, SGL18990, SGL42870, SGL50050c, SGL38700, SGL06410, SGL19020, SGL10070, SGL36390c, SGL06310, SGL09190, SGL14760c, SGL10020, SGL35580, SGL27200, SGL10540, SGL14800c, SGL55000c, SGL44580c, SGL14750c, SGL13680, SGL15260, SGL09980, SGL11540c, SGL12570, SGL42850c, SGL37770c, SGL01340c, SGL46370, SGL30170c, SGL20680, SGL50040c, SGL14840c, SGL39340c, SGL54660, SGL11180c, SGL40030c, SGL12140, SGL12130, SGL11170c, SGL37960c, SGL40660, SGL42680, SGL21720c, SGL17650c, SGL10650c, SGL09030c, SGL21120, SGL02440, SGL17820, SGL46120c, SGL02510, SGL36350c, SGL02460, SGL11160c, SGL31280, SGL10110c, SGL40470c, SGL36440c, SGL02650c, SGL33530c, SGL02560, SGL51490, SGL18720, SGL31080, SGL14690, SGL12070, SGL14710, SGL44570c, SGL54680, SGL54670, SGL02860